Organism: Homo sapiens
Category: Metabolite Pathway / Metabolic

## Summary
A triglyceride (TG, triacylglycerol, TAG, or triacylglyceride) is an ester derived from glycerol and three fatty acids. Triglycerides are the main constituents of body fat in humans and other animals, as well as vegetable fat. They are also present in the blood to enable the bidirectional transference of adipose fat and blood glucose from the liver, and are a major component of human skin oils. (Wikipedia) De novo biosynthesis of triglycerides is also known as the phosphatidic acid pathway, and it is mainly associated with the liver and adipose tissue. All membrane-localized enzymes are coloured dark green in the image. First, dihydroxyacetone phosphate (or glycerone phosphate) from glycolysis is used by the cytosolic enzyme glycerol-3-phosphate dehydrogenase [NAD(+)] to synthesize sn-glycerol 3-phosphate. Second, the mitochondrial outer membrane enzyme glycerol-3-phosphate acyltransferase esterifies an acyl-group to the sn-1 position of sn-glycerol 3-phosphate to form 1-acyl-sn-glycerol 3-phosphate (lysophosphatidic acid or LPA). The next three steps are localized to the endoplasmic reticulum membrane. The enzyme 1-acyl-sn-glycerol-3-phosphate acyltransferase converts LPA into phosphatidic acid (1,2-diacyl-sn-glycerol 3-phosphate) by esterifying an acyl-group to the sn-2 position of the glycerol backbone. Next, magnesium-dependent phosphatidate phosphatase catalyzes the conversion of phosphatidic acid into diacylglycerol. Last, the enzyme diacylglycerol O-acyltransferase synthesizes triacylglycerol from diacylglycerol and a fatty acyl-CoA.

## Steps
1. NADH + Dihydroxyacetone phosphate + Hydrogen Ion => NAD + Glycerol 3-phosphate; catalyst: Glycerol-3-phosphate dehydrogenase [NAD(+)], cytoplasmic (GPD1)
2. Eicosanoyl-CoA + Glycerol 3-phosphate => Coenzyme A + LPA(20:0/0:0); catalyst: Glycerol-3-phosphate acyltransferase 1, mitochondrial (GPAM)
3. LPA(20:0/0:0) + Erucoyl-CoA => Coenzyme A + PA(20:0/22:1(13Z)); catalyst: 1-acyl-sn-glycerol-3-phosphate acyltransferase alpha (AGPAT1)
4. Water + PA(20:0/22:1(13Z)) => DG(20:0/22:1(13Z)/0:0) + Phosphate; catalyst: Phosphatidate phosphatase LPIN1 (LPIN1)
5. DG(20:0/22:1(13Z)/0:0) + Myristoleoyl-CoA => Coenzyme A + TG(20:0/22:1(13Z)/14:1(9Z)); catalyst: Diacylglycerol O-acyltransferase 1 (DGAT1)

## Linked pathways
Glycolysis via Dihydroxyacetone phosphate

## Proteins
Glycerol-3-phosphate acyltransferase 1, mitochondrial (GPAM, Q9HCL2); Glycerol-3-phosphate dehydrogenase [NAD(+)], cytoplasmic (GPD1, P21695); 1-acyl-sn-glycerol-3-phosphate acyltransferase alpha (AGPAT1, Q99943); Diacylglycerol O-acyltransferase 1 (DGAT1, O75907); Phosphatidate phosphatase LPIN1 (LPIN1, Q14693)

## Metabolites
Coenzyme A; DG(20:0/22:1(13Z)/0:0); Dihydroxyacetone phosphate; Eicosanoyl-CoA; Erucoyl-CoA; Glycerol 3-phosphate; Hydrogen Ion; LPA(20:0/0:0); Myristoleoyl-CoA; NAD; NADH; PA(20:0/22:1(13Z)); Phosphate; TG(20:0/22:1(13Z)/14:1(9Z)); Water

## References
PMID 18238778, PMID 21873652, PMID 16214399, PMID 8944226, PMID 24549054, PMID 7772607, PMID 14702039, PMID 17974005

Pathway: De Novo Triacylglycerol Biosynthesis TG(20:0/22:1(13Z)/14:1(9Z)) (SMP0019160, PW020035)